Glycine, serine and threonine metabolism in Bradyrhizobium japonicum
Subsystem of Bradyrhizobium japonicum (jmcamza/biotech-strains-gems), a genome-scale metabolic model of Bradyrhizobium japonicum. It holds 3 reactions and 3 genes.
The model file names no subsystems; reactions are grouped by the subsystem or pathway that their identifiers have in BiGG, VMH, KEGG or MetaCyc, so a group may be only a fragment of its pathway.

- Betaine aldehyde + H2O + NAD+ → Glycine betaine + 2 H+ + NADH in the cytosol. Betaine-aldehyde dehydrogenase (EC 1.2.1.8), encoded by WP_014490945.1.
- Glycine + H+ + Lipoylprotein → CO2 + S Aminomethyldihydrolipoylprotein in the cytosol. Glycine-cleavage complex (EC 1.4.4.2), encoded by WP_014494108.1.
- L-Serine → H+ + Pyruvate + Ammonia in the cytosol. SER AL (EC 4.3.1.19), encoded by WP_014493063.1.